One subsystem of C_beijerinckii_13821 (DriesClose/Validation-PaRMMoSaHN), a genome-scale metabolic model of an organism or community that the file does not name: 21 reactions and 11 genes.

- 2-Oxoglutarate + L-Leucine <-> L-Glutamate + 4MOP in the cytosol. L-Leucine:2-oxoglutarate aminotransferase (EC 2.6.1.42), encoded by EGBHEG_18735.
- 2-Oxoglutarate + L-Valine <-> L-Glutamate + 3-Methyl-2-oxobutanoate in the cytosol. L-Valine:2-oxoglutarate aminotransferase (EC 2.6.1.42), encoded by EGBHEG_18735.
- 2-Oxoglutarate + L-Isoleucine <-> L-Glutamate + 3MOP in the cytosol. L-Isoleucine:2-oxoglutarate aminotransferase (EC 2.6.1.42), encoded by EGBHEG_18735.
- NADP + (2R)-2,3-dihydroxy-3-methylbutanoate <-> H+ + NADPH + (2S)-2-hydroxy-2-methyl-3-oxobutanoate in the cytosol. (R)-2,3-Dihydroxy-3-methylbutanoate:NADP+ oxidoreductase (isomerizing) (EC 1.1.1.86, 1.1.1.89), encoded by EGBHEG_23930.
- TPP + (2S)-2-hydroxy-2-methyl-3-oxobutanoate <-> Pyruvate + 2-Hydroxyethyl-ThPP in the cytosol. (S)-2-Acetolactate pyruvate-lyase (carboxylating) (EC 2.2.1.6, 4.1.3.18), encoded by (EGBHEG_04425 or EGBHEG_04925 or EGBHEG_05630 or EGBHEG_09930 or EGBHEG_23935) and EGBHEG_23960.
- H+ + 2 Pyruvate -> CO2 + ALCTT in the cytosol. pyruvate:pyruvate acetaldehydetransferase (decarboxylating) (EC 2.2.1.6, 4.1.3.18), encoded by (EGBHEG_04425 or EGBHEG_04925 or EGBHEG_05630 or EGBHEG_09930 or EGBHEG_23935) and EGBHEG_23960.
- ALCTT + TPP <-> Pyruvate + 2-Hydroxyethyl-ThPP in the cytosol. 2-Acetolactate pyruvate-lyase (carboxylating) (EC 2.2.1.6, 4.1.3.18), encoded by (EGBHEG_04425 or EGBHEG_04925 or EGBHEG_05630 or EGBHEG_09930 or EGBHEG_23935) and EGBHEG_23960.
- H+ + Pyruvate + TPP -> CO2 + 2-Hydroxyethyl-ThPP in the cytosol. pyruvate:thiamin diphosphate acetaldehydetransferase (decarboxylating) (EC 2.2.1.6, 4.1.3.18), encoded by (EGBHEG_04425 or EGBHEG_04925 or EGBHEG_05630 or EGBHEG_09930 or EGBHEG_23935) and EGBHEG_23960.
- 2-Hydroxyethyl-ThPP + 2-Oxobutyrate <-> TPP + 2-Aceto-2-hydroxybutanoate in the cytosol. (S)-2-Aceto-2-hydroxybutanoate pyruvate-lyase (carboxylating) (EC 2.2.1.6, 4.1.3.18), encoded by (EGBHEG_04425 or EGBHEG_04925 or EGBHEG_05630 or EGBHEG_09930 or EGBHEG_23935) and EGBHEG_23960.
- 2-Aceto-2-hydroxybutanoate <-> (R)-3-Hydroxy-3-methyl-2-oxopentanoate in the cytosol. (S)-2-Aceto-2-hydroxybutanoate:NADP+ oxidoreductase (isomerizing) (EC 1.1.1.86, 1.1.1.89), encoded by EGBHEG_23930.
- NADP + 2,3-Dihydroxy-3-methylvalerate <-> H+ + NADPH + (R)-3-Hydroxy-3-methyl-2-oxopentanoate in the cytosol. (R)-2,3-Dihydroxy-3-methylpentanoate:NADP+ oxidoreductase (isomerizing) (EC 1.1.1.86, 1.1.1.89), encoded by EGBHEG_23930.
- H+ + NADPH + 2-Aceto-2-hydroxybutanoate <-> NADP + 2,3-Dihydroxy-3-methylvalerate in the cytosol. ketol-acid reductoisomerase (2-Acetolactate) (EC 1.1.1.86, 1.1.1.89), encoded by EGBHEG_23930.
- 2,3-Dihydroxy-3-methylvalerate -> H2O + 3MOP in the cytosol. (R)-2,3-Dihydroxy-3-methylpentanoate hydro-lyase (EC 4.2.1.9), encoded by EGBHEG_10775 or EGBHEG_10935 or EGBHEG_21435.
- 2,3-Dihydroxy-3-methylvalerate -> H2O + (R)-2-Oxo-3-methylpentanoate in the cytosol. dihydroxy-acid dehydratase (2,3-dihydroxy-3-methylpentanoate) (EC 4.2.1.9), encoded by EGBHEG_10775 or EGBHEG_10935 or EGBHEG_21435.
- H+ + Pyruvate + 2-Oxobutyrate -> CO2 + 2-Aceto-2-hydroxybutanoate in the cytosol. pyruvate:2-oxobutanoate acetaldehydetransferase (decarboxylating) (EC 2.2.1.6, 4.1.3.18), encoded by (EGBHEG_04425 or EGBHEG_04925 or EGBHEG_05630 or EGBHEG_09930 or EGBHEG_23935) and EGBHEG_23960.
- H+ + 2 Pyruvate -> CO2 + (2S)-2-hydroxy-2-methyl-3-oxobutanoate in the cytosol. pyruvate:pyruvate acetaldehydetransferase (decarboxylating) (EC 2.2.1.6, 4.1.3.18), encoded by (EGBHEG_04425 or EGBHEG_04925 or EGBHEG_05630 or EGBHEG_09930 or EGBHEG_23935) and EGBHEG_23960.
- (2S)-2-hydroxy-2-methyl-3-oxobutanoate <-> 2-Oxo-3-hydroxyisovalerate in the cytosol. (S)-2-Acetolactate methylmutase (EC 1.1.1.86, 1.1.1.89), encoded by EGBHEG_23930.
- NADP + 2,3-Dihydroxy-isovalerate <-> H+ + NADPH + 2-Oxo-3-hydroxyisovalerate in the cytosol. (R)-2,3-Dihydroxy-3-methylbutanoate:NADP+ oxidoreductase (isomerizing) (EC 1.1.1.86, 1.1.1.89), encoded by EGBHEG_23930.
- H+ + ALCTT + NADPH -> NADP + 2,3-Dihydroxy-isovalerate in the cytosol. 2,3-Dihydroxy-3-methylbutanoate:NADP+ oxidoreductase (isomerizing) (EC 1.1.1.86, 1.1.1.89), encoded by EGBHEG_23930.
- 2,3-Dihydroxy-isovalerate -> H2O + 3-Methyl-2-oxobutanoate in the cytosol. 2,3-Dihydroxy-3-methylbutanoate hydro-lyase (EC 4.2.1.9), encoded by EGBHEG_10775 or EGBHEG_10935 or EGBHEG_21435.
- (2R)-2,3-dihydroxy-3-methylbutanoate -> H2O + 3-Methyl-2-oxobutanoate in the cytosol. (R)-2,3-Dihydroxy-3-methylbutanoate hydro-lyase (EC 4.2.1.9), encoded by EGBHEG_10775 or EGBHEG_10935 or EGBHEG_21435.

Genes: EGBHEG_04425, EGBHEG_04925, EGBHEG_05630, EGBHEG_09930, EGBHEG_23935, EGBHEG_23960, EGBHEG_18735, EGBHEG_10775, EGBHEG_10935, EGBHEG_21435, EGBHEG_23930

Subsystem: L-isoleucine biosynthesis III